SRR9220216.asm1 (Gibbons-Lab/2021_microbiome_course_data): Glycolysis / Gluconeogenesis
Organism: an organism or community that the file does not name
32 reactions and 62 genes.
The model file names no subsystems; reactions are grouped by the subsystem or pathway that their identifiers have in BiGG, VMH, KEGG or MetaCyc, so a group may be only a fragment of its pathway.

1. 6-phospho-beta-glucosidase (6PHBG), EC 3.2.1.86
   H2O + Salicin 6-phosphate <-> 2-(Hydroxymethyl)phenol + D-Glucose 6-phosphate  (cytosol)
   Genes: k141_123_24

2. Glucose-6-phosphate phosphatase (G6PP), EC 3.1.3.58, 3.1.3.9
   D-Glucose 6-phosphate + H2O -> D-Glucose + Phosphate  (cytosol)
   Genes: k141_103_76 or k141_122_106 or k141_88_58

3. GalMr_2
   Alpha D-glucose <-> D-Glucose  (cytosol)

4. Hexokinase (D-glucose:ATP) (HEX1), EC 2.7.1.1, 2.7.1.2
   ATP + D-Glucose -> ADP + D-Glucose 6-phosphate + H+  (cytosol)
   Genes: k141_129_13 or k141_230_25 or k141_84_6

5. Glucose-6-phosphate isomerase (PGI), EC 5.3.1.9
   D-Glucose 6-phosphate <-> D-Fructose 6-phosphate  (cytosol)
   Genes: k141_250_2

6. Fructose 6-phosphate aldolase (F6PA), EC 4.1.2
   D-Fructose 6-phosphate <-> Dihydroxyacetone + Glyceraldehyde 3-phosphate  (cytosol)
   Genes: k141_103_79 or k141_9_52

7. Fructose-bisphosphate aldolase (FBA), EC 4.1.2.13
   D-Fructose 1,6-bisphosphate <-> Dihydroxyacetone phosphate + Glyceraldehyde 3-phosphate  (cytosol)
   Genes: k141_119_81 or k141_143_13 or k141_196_3 or k141_206_4 or k141_217_41 or k141_241_7

8. Triose-phosphate isomerase (TPI), EC 5.3.1.1
   Dihydroxyacetone phosphate <-> Glyceraldehyde 3-phosphate  (cytosol)
   Genes: k141_196_4 or k141_9_21

9. Glyceraldehyde-3-phosphate dehydrogenase (GAPD), EC 1.2.1.12, 1.2.1.59
   Glyceraldehyde 3-phosphate + NAD+ + Phosphate <-> 3-Phospho-D-glyceroyl phosphate + H+ + NADH  (cytosol)
   Genes: k141_119_87 or k141_133_10 or k141_196_5

10. Glyceraldehyde-3-phosphate dehydrogenase (NAD(P)+) (phosphorylating) (GAPDi_nadp), EC 1.2.1.13, 1.2.1.59
   3-Phospho-D-glyceroyl phosphate + H+ + NADPH -> Glyceraldehyde 3-phosphate + NADP+ + Phosphate  (cytosol)
   Genes: k141_133_10 or k141_196_5

11. GD3P2
   Glyceraldehyde 3-phosphate + H2O + NADP+ -> 3-Phospho-D-glycerate + 2 H+ + NADPH  (cytosol)
   Genes: k141_124_12

12. Phosphoglycerate kinase (PGK), EC 2.7.2.3
   3-Phospho-D-glycerate + ATP <-> 3-Phospho-D-glyceroyl phosphate + ADP  (cytosol)
   Genes: k141_196_4

13. Phosphoglycerate mutase (PGM), EC 5.4.2.1, 5.4.2.11, 5.4.2.12
   D-Glycerate 2-phosphate <-> 3-Phospho-D-glycerate  (cytosol)
   Genes: k141_103_6 or k141_153_16 or k141_241_51

14. Glucose 6 phosphate isomerase (G6PI3), EC 5.3.1.9
   Beta D glucose 6 phosphate <-> D-Fructose 6-phosphate  (cytosol)
   Genes: k141_250_2

15. Phosphofructokinase (PFK), EC 2.7.1.11
   ATP + D-Fructose 6-phosphate -> ADP + D-Fructose 1,6-bisphosphate + H+  (cytosol)
   Genes: k141_119_31 or k141_9_18 or (k141_119_31 and k141_9_18)

16. Fructose-bisphosphatase (FBP), EC 3.1.3.11
   D-Fructose 1,6-bisphosphate + H2O -> D-Fructose 6-phosphate + Phosphate  (cytosol)
   Genes: k141_190_12 or k141_196_13 or k141_21_18 or k141_233_20 or k141_277_12 or k141_9_27

17. Glucose-6-phosphateisomerase,glycosome (PGI1c)
   Alpha-D-glucose 6 phosphate <-> D-Fructose 6-phosphate  (cytosol)
   Genes: k141_250_2

18. Alcohol dehydrogenase (ethanol, NADP) (ALCD2y), EC 1.1.1.1, 1.1.1.184, 1.1.1.2, 1.1.1.21, 1.1.1.71
   Ethanol + NADP+ <-> Acetaldehyde + H+ + NADPH  (cytosol)
   Genes: k141_120_24 or k141_145_10 or k141_183_5 or k141_205_23 or k141_277_24

19. Enolase (ENO), EC 4.2.1.11
   D-Glycerate 2-phosphate <-> H2O + Phosphoenolpyruvate  (cytosol)
   Genes: k141_271_97

20. Pyruvate kinase (PYK), EC 2.7.1.40
   ADP + H+ + Phosphoenolpyruvate -> ATP + Pyruvate  (cytosol)
   Genes: k141_119_162 or k141_230_49 or k141_240_20

21. L-lactate dehydrogenase (LDH_L), EC 1.1.1.27
   L-Lactate + NAD+ <-> H+ + NADH + Pyruvate  (cytosol)
   Genes: k141_143_38 or k141_241_58

22. Pyruvate dehydrogenase (PDH), EC 1.2.1.51, 1.2.4.1, 1.8.1.4, 2.3.1.12
   CoA + NAD+ + Pyruvate -> Acetyl-CoA + CO2 + NADH  (cytosol)
   Genes: k141_262_21 or (k141_181_28 and k141_262_23) or (k141_192_3 and k141_262_22) or (k141_262_21 and k141_262_22) or (k141_181_28 and k141_192_3 and k141_262_23) or (k141_262_21 and k141_262_22 and k141_262_23)

23. Pyruvate-ferredoxin oxidoreductase (POR_syn), EC 1.2.7.1, 1.2.7.11
   CoA + 2 Oxidized ferredoxin + Pyruvate -> Acetyl-CoA + CO2 + 2 Reduced ferredoxin + H+  (cytosol)
   Genes: k141_229_7

24. Phosphoenolpyruvate synthase (PPS), EC 2.7.9.2
   ATP + H2O + Pyruvate -> AMP + 2 H+ + Phosphoenolpyruvate + Phosphate  (cytosol)
   Genes: k141_119_11

25. Glucose-1-phosphatase (G1PP), EC 3.1.3.10
   D-Glucose 1-phosphate + H2O -> D-Glucose + Phosphate  (cytosol)
   Genes: k141_122_106 or k141_190_12 or k141_205_19

26. Glucose-1-phosphatase (G1PPpp), EC 3.1.3.10
   D-Glucose 1-phosphate + H2O -> D-Glucose + Phosphate  (periplasm)
   Genes: k141_230_132 or k141_252_34

27. Glycine-cleavage complex (GCCc), EC 1.8.1.4
   Dihydrolipolprotein H2S2X + NAD+ -> H+ + Lipoylprotein S2X + NADH  (cytosol)
   Genes: k141_192_3 or k141_262_21 or (k141_262_21 and k141_9_69) or (k141_123_22 and k141_123_23 and k141_262_21)

28. Glucose-1-phosphate adenylyltransferase (GLGC), EC 2.7.7.27
   ATP + D-Glucose 1-phosphate + H+ -> ADPglucose + Diphosphate  (cytosol)
   Genes: k141_171_89 or k141_40_3

29. Glucokinase/hexokinase (glc-A) (GLUKA_1)
   ATP + Alpha D-glucose -> ADP + Alpha-D-glucose 6 phosphate + H+  (cytosol)
   Genes: k141_230_25

30. Phosphoenolpyruvate carboxykinase (GTP) (PEPCK_re), EC 4.1.1.32
   GTP + Oxaloacetate -> CO2 + GDP + Phosphoenolpyruvate  (cytosol)
   Genes: k141_171_60

31. 1,4-alpha-glucan branching enzyme (glycogen -> bglycogen) (GLBRAN2), EC 2.4.1.18
   Glycogen C6H10O5 -> Branching glycogen  (cytosol)
   Genes: k141_171_91

32. Glycogen debranching enzyme (bglycogen -> glycogen) (GLDBRAN2), EC 2.4.1.18
   Branching glycogen -> Glycogen C6H10O5  (cytosol)
   Genes: k141_171_90

Genes: k141_123_24, k141_120_24, k141_145_10, k141_183_5, k141_205_23, k141_277_24, k141_271_97, k141_103_79, k141_9_52, k141_119_81, k141_143_13, k141_196_3, k141_206_4, k141_217_41, k141_241_7, k141_190_12, k141_196_13, k141_21_18, k141_233_20, k141_277_12, k141_9_27, k141_122_106, k141_205_19, k141_230_132, k141_252_34, k141_250_2, k141_103_76, k141_88_58, k141_119_87, k141_133_10, k141_196_5, k141_192_3, k141_262_21, k141_9_69, k141_123_22, k141_123_23, k141_124_12, k141_171_91, k141_171_90, k141_171_89, k141_40_3, k141_230_25, k141_129_13, k141_84_6, k141_143_38, k141_241_58, k141_181_28, k141_262_23, k141_262_22, k141_171_60, k141_119_31, k141_9_18, k141_196_4, k141_103_6, k141_153_16, k141_241_51, k141_229_7, k141_119_11, k141_119_162, k141_230_49, k141_240_20, k141_9_21